Mismatch repair - Pseudomonas sp. NC02
KEGG pathway psnc03430
Organism: Pseudomonas sp. NC02 (Prokaryotes > Bacteria > other Gammaproteobacteria > Pseudomonas)
Genes are placed on KEGG's reference pathway by orthology. The organism may not use every step.
Only part of this genome's gene assignments is listed here.
Class: Genetic Information Processing > Replication and repair

DNA mismatch repair (MMR) is a highly conserved biological pathway that plays a key role in maintaining genomic stability. MMR corrects DNA mismatches generated during DNA replication, thereby preventing mutations from becoming permanent in dividing cells. MMR also suppresses homologous recombination and was recently shown to play a role in DNA damage signaling. Defects in MMR are associated with genome-wide instability, predisposition to certain types of cancer including HNPCC, resistance to certain chemotherapeutic agents, and abnormalities in meiosis and sterility in mammalian systems. The Escherichia coli MMR pathway has been extensively studied and is well characterized. In E. coli, the mismatch-activated MutS-MutL-ATP complex licenses MutH to incise the nearest unmethylated GATC sequence. UvrD and an exonuclease generate a gap. This gap is filled by pol III and DNA ligase. The GATC sites are then methylated by Dam. Several human MMR proteins have been identified based on their homology to E. coli MMR proteins. These include human homologs of MutS and MutL. Although E. coli MutS and MutL proteins are homodimers, human MutS and MutL homologs are heterodimers. The role of hemimethylated dGATC sites as a signal for strand discrimination is not conserved from E. coli to human. Human MMR is presumed to be nick-directed in vivo, and is thought to discriminate daughter and template strands using a strand-specific nick.

## Genes
* C0058_25625: exodeoxyribonuclease I [K01141; EC 3.1.11.1]
* C0058_08460: DNA ligase (NAD(+)) LigA [K01972; EC 6.5.1.2]
* C0058_30295: NAD-dependent DNA ligase LigB [K01972; EC 6.5.1.2]
* C0058_06305: DNA polymerase III subunit alpha [K02337; EC 2.7.7.7]
* C0058_00010: DNA polymerase III subunit beta [K02338; EC 2.7.7.7]
* C0058_05115: DNA polymerase III subunit chi [K02339; EC 2.7.7.7]
* C0058_28535: DNA polymerase III subunit delta [K02340; EC 2.7.7.7]
* holB (C0058_24120): (GenBank) DNA polymerase III subunit delta' [K02341; EC 2.7.7.7]
* C0058_14425: DNA polymerase III subunit epsilon [K02342; EC 2.7.7.7]
* C0058_28390: 3'-5' exonuclease [K02342; EC 2.7.7.7]
* C0058_29875: 3'-5' exonuclease [K02342; EC 2.7.7.7]
* C0058_08540: DNA polymerase III subunit gamma\/tau [K02343; EC 2.7.7.7]
* mutS (C0058_26215): DNA mismatch repair protein MutS [K03555]
* C0058_05635: exodeoxyribonuclease VII large subunit [K03601; EC 3.1.11.6]
* C0058_28810: exodeoxyribonuclease 7 small subunit [K03602; EC 3.1.11.6]
* C0058_32185: DNA helicase II [K03657; EC 5.6.2.4]
* recJ (C0058_05870): single-stranded-DNA-specific exonuclease [K07462; EC 3.1.-.-]
